One subsystem of 2016_01_18_meoh_models (marichards/methanococcus), a genome-scale metabolic model of an organism or community that the file does not name: 4 reactions and 4 genes.

1. Sedoheptulose-7-phosphate:D-glyceraldehyde-3-phosphate, EC 2.2.1.1
   Sedoheptulose7-phosphate + Glyceraldehyde3-phosphate ⇌ D-Xylulose5-phosphate + ribose-5-phosphate  (cytosol)
   Genes: mmp1113 or mmp1115

2. D-Ribose-5-phosphate ketol-isomerase, EC 5.3.1.6
   ribose-5-phosphate ⇌ D-Ribulose5-phosphate  (cytosol)
   Genes: mmp1189

3. D-Ribulose-5-phosphate 3-epimerase, EC 5.1.3.1
   D-Ribulose5-phosphate ⇌ D-Xylulose5-phosphate  (cytosol)
   Genes: mmp1114

4. D-Fructose 6-phosphate:D-glyceraldehyde-3-phosphate glycolaldehyde, EC 2.2.1.1
   D-fructose-6-phosphate + Glyceraldehyde3-phosphate ⇌ D-Xylulose5-phosphate + D-Erythrose4-phosphate  (cytosol)
   Genes: mmp1113 or mmp1115

Subsystem: Pentose Phosphate Pathway